Nicotinate and nicotinamide metabolism in Treponema pallidum subsp. endemicum
Subsystem of 53436.3 (emmamglass/PATHGENN), a genome-scale metabolic model of Treponema pallidum subsp. endemicum. It holds 11 reactions and 12 genes.
The model file names no subsystems; reactions are grouped by the subsystem or pathway that their identifiers have in BiGG, VMH, KEGG or MetaCyc, so a group may be only a fragment of its pathway.
Identifiers like tpa:TP_0104 are KEGG genes, often of other species, which seem to stand in for this genome's matching genes.

1. Nicotinamide ribonucleotide phosphohydrolase, EC 3.1.3.5
   Nicotinamide ribonucleotide + H2O ⇌ N-Ribosylnicotinamide + Phosphate  (cytosol)
   Genes: tpa:TP_0104 or tpw:TPANIC_0419 or sfh:SFHH103_02859

2. N-Ribosylnicotinamide:orthophosphate ribosyltransferase, EC 2.4.2.1
   Phosphate + N-Ribosylnicotinamide ⇌ H+ + Nicotinamide + Ribose 1-phosphate  (cytosol)
   Genes: tpa:TP_0734

3. Nicotinamidase, EC 3.5.1.19, 3.5.1.4
   Nicotinamide + H2O ⇌ NH3 + Niacin  (cytosol)
   Genes: tpc:TPECDC2_0696

4. nicotinate:NADP+ 6-oxidoreductase (hydroxylating), EC 1.17.1.5
   Niacin + H2O + NADP ⇌ 6-Hydroxynicotinate + NADPH + H+  (cytosol)
   Genes: ag:ABC88397

5. Nicotinate D-ribonucleoside:orthophosphate ribosyltransferase, EC 2.4.2.1
   Nicotinate D-ribonucleoside + Phosphate ⇌ H+ + Niacin + Ribose 1-phosphate  (cytosol)
   Genes: tpa:TP_0734

6. Nicotinate Phosphoribosyltransferase, EC 2.4.2.11
   PPi + Nicotinate ribonucleotide ⇌ PRPP + Niacin  (cytosol)
   Genes: tpa:TP_0628

7. Nicotinate D-ribonucleotide phosphohydrolase, EC 3.1.3.5
   Nicotinate ribonucleotide + H2O → Nicotinate D-ribonucleoside + Phosphate  (cytosol)
   Genes: tpa:TP_0104 or tpw:TPANIC_0419 or sfh:SFHH103_02859

8. Rxnbwi-19.X, EC 2.7.1.23
   ATP + NAD ⇌ NADP + ADP + H+  (cytosol)
   Genes: tpa:TP_0441

9. Atp:Nicotinamide-Nucleotide Adenylyltransferase, Nucleus, EC 2.7.7.1, 2.7.7.18
   ATP + Nicotinamide ribonucleotide ⇌ NAD + PPi  (cytosol)
   Genes: gdj:Gdia_1083 or tpa:TP_0741 or tpk:JO40_10465

10. Atp:Nicotinamide-Nucleotide Adenylyltransferase, Nucleus, EC 2.7.7.1, 2.7.7.18
   ATP + Nicotinate ribonucleotide → Deamido-NAD + PPi  (cytosol)
   Genes: gdj:Gdia_1083 or tpa:TP_0741 or tpk:JO40_10465

11. Nad(+) Synthase (Glutamine-Hydrolysing), EC 6.3.5.1
   H2O + ATP + L-Glutamine + Deamido-NAD → NAD + PPi + AMP + L-Glutamate + 2 H+  (cytosol)
   Genes: tpc:TPECDC2_0780